A KEGG organism pathway
Organism: Paenarthrobacter sp. NyZ202 (Prokaryotes > Bacteria > Actinomycetota > Paenarthrobacter)
Projected from a reference pathway through KEGG orthologs, so not all of it need apply to this organism.
Only part of this genome's gene assignments is listed here.

## Reaction sequence 1 (genes listed for only part of it)
Step 1: D-Glucose 1-phosphate => ADP-glucose. ATP + D-Glucose 1-phosphate <=> Diphosphate + ADP-glucose (R00948, EC 2.7.7.27). Catalysed by glucose-1-phosphate adenylyltransferase: glgC (ACPFL9_11060).
Step 2: ADP-glucose => Amylose. Reaction R02421.
Step 3: Amylose <=> Starch (R02110, EC 2.4.1.18). Catalysed by 1,4-alpha-glucan branching enzyme: ACPFL9_04505.
Step 4: Starch => Maltodextrin. Starch + n H2O <=> (n+1) Maltodextrin (R11261, EC 3.2.1.68). Catalysed by isoamylase: glgX (ACPFL9_04475), glgX (ACPFL9_14760).
Step 5: Maltodextrin <=> 1-alpha-D-[(1->4)-alpha-D-Glucosyl](n-1)-alpha-D-glucopyranoside (R01824, EC 5.4.99.15). Catalysed by (1->4)-alpha-D-glucan 1-alpha-D-glucosylmutase: treY (ACPFL9_14755).
Step 6: 1-alpha-D-[(1->4)-alpha-D-Glucosyl](n-1)-alpha-D-glucopyranoside => alpha,alpha-Trehalose. 1-alpha-D-[(1->4)-alpha-D-Glucosyl](n-1)-alpha-D-glucopyranoside + H2O <=> alpha,alpha-Trehalose + Maltodextrin (R11256, EC 3.2.1.141). Catalysed by maltooligosyltrehalose trehalohydrolase: treZ (ACPFL9_14750).

## Reaction sequence 2
Step 1: Starch => D-Glucose 1-phosphate. Starch + Orthophosphate <=> Amylose + D-Glucose 1-phosphate (R02111, EC 2.4.1.1). Catalysed by glycogen phosphorylase: glgP (ACPFL9_04490).
Step 2: D-Glucose 1-phosphate <=> D-Glucose 6-phosphate (R08639, EC 5.4.2.2). Catalysed by phosphoglucomutase: pgm (ACPFL9_00455).

## Further reactions
  D-Glucose 1-phosphate => UDP-glucose. UTP + D-Glucose 1-phosphate <=> Diphosphate + UDP-glucose (R00289, EC 2.7.7.9). Catalysed by UTP--glucose-1-phosphate uridylyltransferase: galU (ACPFL9_14560).
  D-Glucose => D-Glucose 6-phosphate. ATP + D-Glucose <=> ADP + D-Glucose 6-phosphate (R00299, EC 2.7.1.2). Catalysed by glucokinase: ACPFL9_07250, ACPFL9_08340.
  alpha,alpha-Trehalose => D-Glucose + beta-D-Glucose 1-phosphate. alpha,alpha-Trehalose + Orthophosphate <=> D-Glucose + beta-D-Glucose 1-phosphate (R02727, EC 2.4.1.64). Catalysed by alpha,alpha-trehalose phosphorylase: ACPFL9_01880.
  alpha,alpha'-Trehalose 6-phosphate => alpha,alpha-Trehalose. alpha,alpha'-Trehalose 6-phosphate + H2O <=> alpha,alpha-Trehalose + Orthophosphate (R02778, EC 3.1.3.12). Catalysed by trehalose 6-phosphate phosphatase: otsB (ACPFL9_04570).
  D-Glucose 1-phosphate + ADP-glucose => alpha-Maltose 1-phosphate. ADP-glucose + D-Glucose 1-phosphate <=> ADP + alpha-Maltose 1-phosphate (R11530, EC 2.4.1.342). Catalysed by alpha-maltose-1-phosphate synthase: glgA (ACPFL9_11065).
  Starch <=> Dextrin + Maltose (R02112, EC 3.2.1.1). Catalysed by maltose alpha-D-glucosyltransferase / alpha-amylase: treS (ACPFL9_04500).
  Maltose <=> alpha,alpha-Trehalose (R01557, EC 5.4.99.16). Catalysed by maltose alpha-D-glucosyltransferase / alpha-amylase: treS.
  Maltodextrin => Maltose. Maltodextrin + H2O <=> Maltose (R11262, EC 3.2.1.1). Catalysed by maltose alpha-D-glucosyltransferase / alpha-amylase: treS.
  D-Fructose => D-Fructose 6-phosphate. ATP + D-Fructose <=> ADP + D-Fructose 6-phosphate (R00760, EC 2.7.1.4). Catalysed by fructokinase: ACPFL9_02235.

Name of this pathway: Starch and sucrose metabolism - Paenarthrobacter sp. NyZ202
KEGG pathway pany00500
Class: Metabolism > Carbohydrate metabolism
